TBepimetabat2973Balanced (celawson87/reverseEcology): Threonine and Homoserine Biosynthesis|Methionine Biosynthesis
Organism: an organism or community that the file does not name
3 reactions and 2 genes.

reaction | equation | compartment | EC | gene rule | PMID
rxn01302: L-Homoserine:NADP+ oxidoreductase | NADP + L-Homoserine ⇌ H+ + NADPH + L-Aspartate4-semialdehyde | cytoplasm | 1.1.1.3 | kb|g.236053.CDS.532 | -
rxn01301: L-Homoserine:NAD+ oxidoreductase | NAD + L-Homoserine ⇌ H+ + NADH + L-Aspartate4-semialdehyde | cytoplasm | 1.1.1.3 | kb|g.236053.CDS.532 | -
rxn01300: ATP:L-homoserine O-phosphotransferase | ATP + L-Homoserine ⇌ ADP + O-Phospho-L-homoserine | cytoplasm | 2.7.1.39 | kb|g.236053.CDS.120 | -

Genes: kb|g.236053.CDS.532, kb|g.236053.CDS.120